SRR9275333.asm1 (Gibbons-Lab/2021_microbiome_course_data): Folate Metabolism
Organism: an organism or community that the file does not name
13 reactions and 13 genes.
The model file names no subsystems; reactions are grouped by the subsystem or pathway that their identifiers have in BiGG, VMH, KEGG or MetaCyc, so a group may be only a fragment of its pathway.

reaction | equation | compartment | EC | gene rule | PMID
Folate reductase | Folate + NADPH + H+ => 7,8-Dihydrofolate + NADP+ | cytosol | 1.5.1.3 | k141_68_18 | -
Formate-tetrahydrofolate ligase | ATP + Formate + 5,6,7,8-Tetrahydrofolate => 10-Formyltetrahydrofolate + ADP + Phosphate | cytosol | 6.3.4.3 | k141_60_36 or k141_69_99 | -
Methenyltetrahydrofolate cyclohydrolase | H2O + 5,10-Methenyltetrahydrofolate <=> 10-Formyltetrahydrofolate + H+ | cytosol | 1.5.1.15, 3.5.4.9 | k141_60_36 or k141_69_99 | -
Glycolaldehyde dehydrogenase | Glycolaldehyde + H2O + NAD+ => Glycolate + 2 H+ + NADH | cytosol | 1.2.1.21 | k141_60_166 | -
Glycine Cleavage System | Glycine + NAD+ + 5,6,7,8-Tetrahydrofolate => CO2 + 5,10-Methylenetetrahydrofolate + NADH + Ammonium | cytosol | 1.4.4.2, 1.8.1.4, 2.1.2.10 | k141_60_117 or (k141_23_3 and k141_56_41) or (k141_56_41 and k141_60_117) | -
Methylenetetrahydrofolate dehydrogenase (NADP) | 5,10-Methylenetetrahydrofolate + NADP+ <=> 5,10-Methenyltetrahydrofolate + NADPH | cytosol | 1.5.1.5 | k141_60_36 or k141_69_99 | -
Methenyltetrahydrofolate cyclohydrolase | H2O + 5,10-Methenyltetrahydrofolate => 10-Formyltetrahydrofolate + H+ | cytosol | 1.5.1.15, 3.5.4.9 | k141_60_36 | -
Tetrahydrofolate aminomethyltransferase | H2O + 5,10-Methenyltetrahydrofolate => 5-Formyltetrahydrofolate + H+ | cytosol | 2.1.2.10 | k141_60_75 | -
5 formethyltetrahydrofolate cyclo ligase | 5-Formyltetrahydrofolate + ATP => ADP + 5,10-Methenyltetrahydrofolate + Phosphate | cytosol | 6.3.3.2 | k141_23_73 | -
Methylenetetrahydrofolate dehydrogenase  NAD | 5,10-Methylenetetrahydrofolate + NAD+ => 5,10-Methenyltetrahydrofolate + NADH | cytosol | 1.5.1.15 | k141_60_36 | -
5 10 methylenetetrahydrofolatereductase  NADPH | 2 H+ + 5,10-Methylenetetrahydrofolate + NADPH => 5-Methyltetrahydrofolate + NADP+ | cytosol | 1.5.1.20 | k141_86_13 | -
2-amino-4-hydroxy-6-hydroxymethyldihydropteridine diphosphokinase | 2 Amino 4 hydroxy 6 hydroxymethyl 7 8 dihydropteridine + ATP => 2 Amino 4 hydroxy 6 hydroxymethyl 7 8 dihydropteridine diphosphate + AMP + H+ | cytosol | - | k141_69_47 or k141_69_48 or k141_69_49 | -
Dihydropteroate synthase | 2 Amino 4 hydroxy 6 hydroxymethyl 7 8 dihydropteridine diphosphate + 4-Aminobenzoate => Dihydropteroate + Diphosphate | cytosol | 2.5.1.15 | k141_69_48 | -